bin10.mdl (vicru93/Community-scale-metabolic-modelling-in-AD): Purine metabolism
Organism: an organism or community that the file does not name
56 reactions and 76 genes.
The model file names no subsystems; reactions are grouped by the subsystem or pathway that their identifiers have in BiGG, VMH, KEGG or MetaCyc, so a group may be only a fragment of its pathway.

1. XTP pyrophosphohydrolase (rxn01962_c0), EC 3.6.1.19, 3.6.1.-, 3.6.1.66
   H2O + XTP => PPi + 2 H+ + XMP  (cytosol)
   Genes: g_Roseburia_Cs_.CDS.1585

2. Xanthosine-5'-phosphate:L-glutamine amido-ligase (AMP-forming) (rxn00917_c0), EC 6.3.5.2
   H2O + ATP + L-Glutamine + XMP => PPi + AMP + L-Glutamate + 3 H+ + GMP  (cytosol)
   Genes: (g_Roseburia_Cs_.CDS.2808 and g_Roseburia_Cs_.CDS.2258) or (g_Roseburia_Cs_.CDS.2808 and g_Roseburia_Cs_.CDS.2258)

3. Guanosine 5'-monophosphate phosphohydrolase (rxn00913_c0), EC 3.1.3.5
   H2O + GMP => Phosphate + Guanosine  (cytosol)
   Genes: (g_Roseburia_Cs_.CDS.937_mRNA and g_Roseburia_Cs_.CDS.937) or (g_Roseburia_Cs_.CDS.138_mRNA and g_Roseburia_Cs_.CDS.138)

4. guanosine:phosphate alpha-D-ribosyltransferase (rxn01548_c0), EC 2.4.2.1, 2.4.2.15
   Phosphate + Guanosine <=> Guanine + Ribose 1-phosphate  (cytosol)
   Genes: g_Roseburia_Cs_.CDS.2773_mRNA and g_Roseburia_Cs_.CDS.2773

5. GMP:diphosphate 5-phospho-alpha-D-ribosyltransferase (rxn00915_c0), EC 2.4.2.8, 2.4.2.22, 2.4.2.7
   PRPP + Guanine => PPi + H+ + GMP  (cytosol)
   Genes: g_Roseburia_Cs_.CDS.2094_mRNA and g_Roseburia_Cs_.CDS.2094

6. ATP:GMP phosphotransferase (rxn00239_c0), EC 2.7.4.8
   ATP + H+ + GMP <=> ADP + GDP  (cytosol)
   Genes: (g_Roseburia_Cs_.CDS.371 and g_Roseburia_Cs_.CDS.371_mRNA) or (g_Roseburia_Cs_.CDS.1126 and g_Roseburia_Cs_.CDS.1126_mRNA)

7. Deoxyguanosine:orthophosphate ribosyltransferase (rxn01446_c0), EC 2.4.2.4, 2.4.2.1
   Phosphate + Deoxyguanosine <=> Guanine + deoxyribose-1-phosphate  (cytosol)
   Genes: g_Roseburia_Cs_.CDS.2773_mRNA and g_Roseburia_Cs_.CDS.2773

8. Deoxyadenosine:orthophosphate ribosyltransferase (rxn01859_c0), EC 2.4.2.1
   Phosphate + Deoxyadenosine <=> Adenine + deoxyribose-1-phosphate  (cytosol)
   Genes: g_Roseburia_Cs_.CDS.2773_mRNA and g_Roseburia_Cs_.CDS.2773

9. AMP:diphosphate phospho-D-ribosyltransferase (rxn00139_c0), EC 2.4.2.8, 2.4.2.7
   PRPP + Adenine => PPi + AMP + H+  (cytosol)
   Genes: g_Roseburia_Cs_.CDS.2564 and g_Roseburia_Cs_.CDS.1063_mRNA and g_Roseburia_Cs_.CDS.1349_mRNA and g_Roseburia_Cs_.CDS.2564_mRNA and g_Roseburia_Cs_.CDS.1063 and g_Roseburia_Cs_.CDS.1349

10. Adenosine:phosphate alpha-D-ribosyltransferase (rxn01138_c0), EC 2.4.2.1
   Phosphate + Adenosine <=> Adenine + Ribose 1-phosphate  (cytosol)
   Genes: g_Roseburia_Cs_.CDS.2773_mRNA and g_Roseburia_Cs_.CDS.2773

11. inosine:phosphate alpha-D-ribosyltransferase (rxn01358_c0), EC 2.4.2.1, 2.4.2.15
   Phosphate + Inosine <=> HYXN + Ribose 1-phosphate  (cytosol)
   Genes: g_Roseburia_Cs_.CDS.2773_mRNA and g_Roseburia_Cs_.CDS.2773

12. IMP:diphosphate phospho-D-ribosyltransferase (rxn00836_c0), EC 2.4.2.8
   PRPP + HYXN => PPi + H+ + IMP  (cytosol)
   Genes: g_Roseburia_Cs_.CDS.2094_mRNA and g_Roseburia_Cs_.CDS.2094

13. IMP:L-aspartate ligase (GDP-forming) (rxn00838_c0), EC 6.3.4.4
   GTP + L-Aspartate + IMP => Phosphate + GDP + 2 H+ + Adenylosuccinate  (cytosol)
   Genes: g_Roseburia_Cs_.CDS.1728 and g_Roseburia_Cs_.CDS.1728_mRNA

14. N6-(1,2-dicarboxyethyl)AMP AMP-lyase (fumarate-forming) (rxn00800_c0), EC 4.3.2.2
   Adenylosuccinate <=> AMP + Fumarate  (cytosol)
   Genes: g_Roseburia_Cs_.CDS.1785 or g_Roseburia_Cs_.CDS.1785

15. 1-(5'-Phosphoribosyl)-5-amino-4-(N-succinocarboxamide)-imidazole AMP-lyase (rxn03136_c0), EC 4.3.2.2
   SAICAR <=> H+ + Fumarate + AICAR  (cytosol)
   Genes: g_Roseburia_Cs_.CDS.1785

16. 1-(5'-Phosphoribosyl)-5-amino-4-imidazolecarboxamide:pyrophosphate phosphoribosyltransferase (rxn03039_c0), EC 2.4.2.7
   PPi + H+ + AICAR <=> PRPP + 5-Amino-4-imidazolecarboxyamide  (cytosol)
   Genes: g_Roseburia_Cs_.CDS.2564 and g_Roseburia_Cs_.CDS.1063_mRNA and g_Roseburia_Cs_.CDS.1349_mRNA and g_Roseburia_Cs_.CDS.2564_mRNA and g_Roseburia_Cs_.CDS.1063 and g_Roseburia_Cs_.CDS.1349

17. 5-phosphoribosylamine:diphosphate phospho-alpha-D-ribosyltransferase (glutamate-amidating) (rxn00790_c0), EC 2.4.2.14
   H2O + L-Glutamine + PRPP => PPi + L-Glutamate + H+ + 5-Phosphoribosylamine  (cytosol)
   Genes: g_Roseburia_Cs_.CDS.1784_mRNA and g_Roseburia_Cs_.CDS.1784

18. 5-Phospho-D-ribosylamine:glycine ligase (ADP-forming) (rxn02895_c0), EC 6.3.4.13
   ATP + Glycine + 5-Phosphoribosylamine => ADP + Phosphate + H+ + GAR  (cytosol)
   Genes: g_Roseburia_Cs_.CDS.2371 and g_Roseburia_Cs_.CDS.2371_mRNA

19. 10-Formyltetrahydrofolate:5'-phosphoribosylglycinamide formyltransferase (rxn03004_c0), EC 2.1.2.2
   10-Formyltetrahydrofolate + GAR <=> H+ + Tetrahydrofolate + N-Formyl-GAR  (cytosol)
   Genes: g_Roseburia_Cs_.CDS.2370_mRNA and g_Roseburia_Cs_.CDS.2370

20. 5'-Phosphoribosylformylglycinamide:L-glutamine amido-ligase (ADP-forming) (rxn03084_c0), EC 6.3.5.3
   H2O + ATP + L-Glutamine + N-Formyl-GAR => ADP + Phosphate + L-Glutamate + H+ + 5'-Phosphoribosylformylglycinamidine  (cytosol)
   Genes: g_Roseburia_Cs_.CDS.1937

21. 2-(Formamido)-N1-(5-phosphoribosyl)acetamidine cyclo-ligase (ADP-forming) (rxn02937_c0), EC 6.3.3.1
   ATP + 5'-Phosphoribosylformylglycinamidine => ADP + Phosphate + H+ + AIR  (cytosol)
   Genes: g_Roseburia_Cs_.CDS.941 and g_Roseburia_Cs_.CDS.941_mRNA

22. XMP:pyrophosphate phosphoribosyltransferase (rxn01544_c0), EC 2.4.2.8, 2.4.2.22
   PRPP + XAN => PPi + H+ + XMP  (cytosol)
   Genes: g_Roseburia_Cs_.CDS.2224 and g_Roseburia_Cs_.CDS.2224_mRNA

23. Xanthosine 5'-phosphate phosphohydrolase (rxn01961_c0), EC 3.1.3.5
   H2O + XMP => Phosphate + Xanthosine  (cytosol)
   Genes: (g_Roseburia_Cs_.CDS.937_mRNA and g_Roseburia_Cs_.CDS.937) or (g_Roseburia_Cs_.CDS.138_mRNA and g_Roseburia_Cs_.CDS.138)

24. Xanthosine:orthophosphate ribosyltransferase (rxn01649_c0), EC 2.4.2.1, 2.4.2.-
   Phosphate + Xanthosine <=> XAN + Ribose 1-phosphate  (cytosol)
   Genes: g_Roseburia_Cs_.CDS.2773_mRNA and g_Roseburia_Cs_.CDS.2773

25. IMP:NAD+ oxidoreductase (rxn00834_c0), EC 1.1.1.205
   H2O + NAD + IMP <=> NADH + H+ + XMP  (cytosol)
   Genes: g_Roseburia_Cs_.CDS.633

26. 10-Formyltetrahydrofolate:5'-phosphoribosyl-5-amino-4-imidazolecarboxamide formyltransferase (rxn03137_c0), EC 2.1.2.3
   10-Formyltetrahydrofolate + AICAR => Tetrahydrofolate + FAICAR  (cytosol)

27. IMP 1,2-hydrolase (decyclizing) (rxn00832_c0), EC 2.1.2.3, 3.5.4.10
   FAICAR => H2O + IMP  (cytosol)

28. Inosine 5'-monophosphate phosphohydrolase (rxn00831_c0), EC 3.1.3.99, 3.1.3.5
   H2O + IMP => Phosphate + Inosine  (cytosol)
   Genes: (g_Roseburia_Cs_.CDS.937_mRNA and g_Roseburia_Cs_.CDS.937) or (g_Roseburia_Cs_.CDS.138_mRNA and g_Roseburia_Cs_.CDS.138)

29. Deoxyinosine:orthophosphate ribosyltransferase (rxn01985_c0), EC 2.4.2.4, 2.4.2.1
   Phosphate + Deoxyinosine <=> HYXN + deoxyribose-1-phosphate  (cytosol)
   Genes: g_Roseburia_Cs_.CDS.2773_mRNA and g_Roseburia_Cs_.CDS.2773

30. guanosine-3',5'-bis(diphosphate) 3'-diphosphohydrolase (rxn00242_c0), EC 3.1.7.2
   H2O + Guanosine 3',5'-bis(diphosphate) => PPi + GDP  (cytosol)
   Genes: g_Roseburia_Cs_.CDS.1681

31. Inosine 5'-triphosphate pyrophosphohydrolase (rxn00514_c0), EC 3.6.1.19, 3.6.1.8, 3.6.1.-
   H2O + ITP => PPi + 2 H+ + IMP  (cytosol)
   Genes: g_Roseburia_Cs_.CDS.1585

32. ATP:AMP phosphotransferase (rxn00097_c0), EC 2.7.4.3
   ATP + AMP + H+ <=> 2 ADP  (cytosol)
   Genes: g_Roseburia_Cs_.CDS.400 and g_Roseburia_Cs_.CDS.400_mRNA

33. 2'-Deoxyguanosine 5'-monophosphate phosphohydrolase (rxn01445_c0), EC 3.1.3.5
   H2O + dGMP => Phosphate + Deoxyguanosine  (cytosol)
   Genes: (g_Roseburia_Cs_.CDS.937_mRNA and g_Roseburia_Cs_.CDS.937) or (g_Roseburia_Cs_.CDS.138_mRNA and g_Roseburia_Cs_.CDS.138)

34. 2'-Deoxyguanosine 5'-triphosphate:oxydized-thioredoxin 2'-oxidoreductase (rxn05234_c0), EC 1.17.4.2
   GTP + trdrd => H2O + dGTP + trdox  (cytosol)
   Genes: g_Roseburia_Cs_.CDS.2742 and g_Roseburia_Cs_.CDS.1426_mRNA and g_Roseburia_Cs_.CDS.2742_mRNA and g_Roseburia_Cs_.CDS.849 and g_Roseburia_Cs_.CDS.2040_mRNA and g_Roseburia_Cs_.CDS.1426 and g_Roseburia_Cs_.CDS.2040 and g_Roseburia_Cs_.CDS.849_mRNA

35. dGTP:pyruvate 2-O-phosphotransferase (rxn01354_c0), EC 2.7.1.40
   Pyruvate + dGTP <=> Phosphoenolpyruvate + H+ + dGDP  (cytosol)
   Genes: g_Roseburia_Cs_.CDS.2329_mRNA and g_Roseburia_Cs_.CDS.2526 and g_Roseburia_Cs_.CDS.2329

36. dATP:pyruvate 2-O-phosphotransferase (rxn00840_c0), EC 2.7.1.40
   Pyruvate + dATP <=> Phosphoenolpyruvate + H+ + dADP  (cytosol)
   Genes: g_Roseburia_Cs_.CDS.2329_mRNA and g_Roseburia_Cs_.CDS.2526 and g_Roseburia_Cs_.CDS.2329

37. ATP:dAMP phosphotransferase (rxn01127_c0), EC 2.7.4.11, 2.7.4.3
   ATP + H+ + dAMP <=> ADP + dADP  (cytosol)
   Genes: g_Roseburia_Cs_.CDS.400 and g_Roseburia_Cs_.CDS.400_mRNA

38. ATP:(d)GMP phosphotransferase (rxn01509_c0), EC 2.7.4.12, 2.7.4.8
   ATP + H+ + dGMP <=> ADP + dGDP  (cytosol)
   Genes: g_Roseburia_Cs_.CDS.371 and g_Roseburia_Cs_.CDS.371_mRNA

39. Adenosine 5'-monophosphate phosphohydrolase (rxn00132_c0), EC 3.1.3.5
   H2O + AMP => Phosphate + Adenosine  (cytosol)
   Genes: g_Roseburia_Cs_.CDS.937_mRNA and g_Roseburia_Cs_.CDS.937

40. P1,P4-bis(5'-adenosyl)-tetraphosphate adenylohydrolase (rxn00133_c0), EC 3.6.1.17, 3.6.1.61
   H2O + AppppA <=> ATP + AMP + H+  (cytosol)
   Genes: g_Roseburia_Cs_.CDS.1570

41. 5-carboxyamino-1-(5-phospho-D-ribosyl)imidazole carboxymutase (rxn05115_c0), EC 5.4.99.18
   5-phosphoribosyl-5-carboxyaminoimidazole <=> 5'-Phosphoribosyl-4-carboxy-5-aminoimidazole  (cytosol)
   Genes: g_Roseburia_Cs_.CDS.752 and g_Roseburia_Cs_.CDS.752_mRNA

42. 1-(5-Phosphoribosyl)-5-amino-4-carboxyimidazole:L-aspartate ligase (ADP-forming) (rxn03147_c0), EC 6.3.2.6
   ATP + L-Aspartate + 5'-Phosphoribosyl-4-carboxy-5-aminoimidazole => ADP + Phosphate + H+ + SAICAR  (cytosol)

43. ADPribose ribophosphohydrolase (rxn00775_c0), EC 3.6.1.13, 3.6.1.21, 3.6.1.53, 3.6.1.-
   H2O + ADPribose => AMP + 2 H+ + ribose-5-phosphate  (cytosol)
   Genes: g_Roseburia_Cs_.CDS.355 and g_Roseburia_Cs_.CDS.355_mRNA

44. ATP:sulfate adenylyltransferase (rxn00379_c0), EC 2.7.7.4
   ATP + Sulfate <=> PPi + APS  (cytosol)
   Genes: g_Roseburia_Cs_.CDS.500 and g_Roseburia_Cs_.CDS.501_mRNA and g_Roseburia_Cs_.CDS.501 and g_Roseburia_Cs_.CDS.500_mRNA

45. ATP:adenylylsulfate 3'-phosphotransferase (rxn00361_c0), EC 2.7.1.25
   ATP + APS => ADP + 3-phosphoadenylylsulfate + H+  (cytosol)
   Genes: g_Roseburia_Cs_.CDS.501_mRNA and g_Roseburia_Cs_.CDS.501

46. GTP:pyruvate 2-O-phosphotransferase (rxn00304_c0), EC 2.7.1.40
   Pyruvate + GTP => GDP + Phosphoenolpyruvate + H+  (cytosol)
   Genes: g_Roseburia_Cs_.CDS.2329_mRNA and g_Roseburia_Cs_.CDS.2526 and g_Roseburia_Cs_.CDS.2329

47. ATP:GTP 3'-diphosphotransferase (rxn00303_c0), EC 2.7.6.5
   ATP + GTP => AMP + 2 H+ + Guanosine 5'-triphosphate,3'-diphosphate  (cytosol)
   Genes: g_Roseburia_Cs_.CDS.1681 or (g_Roseburia_Cs_.CDS.637_mRNA and g_Roseburia_Cs_.CDS.2284 and g_Roseburia_Cs_.CDS.637 and g_Roseburia_Cs_.CDS.2284_mRNA)

48. Urea amidohydrolase (rxn00101_c0), EC 3.5.1.5
   H2O + 2 H+ + Urea => CO2 + 2 NH3  (cytosol)
   Genes: (g_Roseburia_Cs_.CDS.79_mRNA and g_Roseburia_Cs_.CDS.2035 and g_Roseburia_Cs_.CDS.79 and g_Roseburia_Cs_.CDS.2035_mRNA) or (g_Roseburia_Cs_.CDS.2032 and g_Roseburia_Cs_.CDS.2032_mRNA) or (g_Roseburia_Cs_.CDS.2033 and g_Roseburia_Cs_.CDS.2033_mRNA) or (g_Roseburia_Cs_.CDS.2034_mRNA and g_Roseburia_Cs_.CDS.2034)

49. GTP phosphohydrolase (vesicle-releasing) (rxn00241_c0), EC 3.6.1.15, 3.6.5.5, 3.6.5.6, 3.6.5.3, 3.6.5.1, 3.6.1.5, 3.6.5.4, 3.6.5.2
   H2O + GTP => Phosphate + GDP + H+  (cytosol)
   Genes: g_Roseburia_Cs_.CDS.1925_mRNA and g_Roseburia_Cs_.CDS.1925

50. 2'-Deoxyadenosine 5'-monophosphate phosphohydrolase (rxn01507_c0), EC 3.1.3.5
   H2O + dAMP => Phosphate + Deoxyadenosine  (cytosol)
   Genes: (g_Roseburia_Cs_.CDS.937_mRNA and g_Roseburia_Cs_.CDS.937) or (g_Roseburia_Cs_.CDS.138_mRNA and g_Roseburia_Cs_.CDS.138)

51. 2'-Deoxyguanosine 5'-diphosphate:oxidized-thioredoxin 2'-oxidoreductase (rxn05233_c0), EC 1.17.4.1
   GDP + trdrd => H2O + dGDP + trdox  (cytosol)
   Genes: g_Roseburia_Cs_.CDS.1402

52. 2'-Deoxyinosine-5'-triphosphate pyrophosphohydrolase (rxn02518_c0), EC 3.6.1.19, 3.6.1.-
   H2O + dITP => PPi + 2 H+ + dIMP  (cytosol)
   Genes: g_Roseburia_Cs_.CDS.1585

53. 2'-Deoxyadenosine 5'-triphosphate:oxydized-thioredoxin 2'-oxidoreductase (rxn05232_c0), EC 1.17.4.2
   ATP + trdrd => H2O + dATP + trdox  (cytosol)
   Genes: g_Roseburia_Cs_.CDS.2742 and g_Roseburia_Cs_.CDS.1426_mRNA and g_Roseburia_Cs_.CDS.2742_mRNA and g_Roseburia_Cs_.CDS.849 and g_Roseburia_Cs_.CDS.2040_mRNA and g_Roseburia_Cs_.CDS.1426 and g_Roseburia_Cs_.CDS.2040 and g_Roseburia_Cs_.CDS.849_mRNA

54. rxn04457 (rxn04457_c0)
   5-Hydroxy-2-oxo-4-ureido-2,5-dihydro-1H-imidazole-5-carboxylate => CO2 + (R)-Allantoin  (cytosol)

55. ATP hydrolysis (rxn00062_c0), EC 3.6.3.43, 3.6.4.13, 3.6.3.7, 3.6.3.36, 3.6.3.11, 3.6.3.28, 3.6.3.23, 3.6.1.5, 3.6.3.9, 3.6.3.14, 3.6.4.4, 3.6.3.33, 3.6.4.3, 3.6.3.52, 3.6.4.7, 3.6.3.40, 3.6.1.15, 3.6.3.18, 3.6.3.44, 3.6.3.47, 3.6.3.26, 3.6.3.21, 3.6.3.25, 3.6.4.1, 3.6.3.24, 3.6.4.8, 3.6.1.8, 3.6.3.35, 3.6.4.9, 3.6.3.20, 3.6.3.38, 3.6.3.46, 3.6.3.53, 3.6.3.12, 3.6.3.17, 3.6.3.6, 3.6.3.4, 3.6.3.54, 3.6.4.2, 3.6.3.27, 3.6.3.30, 3.6.3.34, 3.6.3.5, 3.6.3.50, 3.6.3.3, 3.6.3.37, 3.6.3.19, 3.6.3.15, 3.6.4.10, 3.6.3.39, 3.6.4.12, 3.6.4.11, 3.6.3.10, 3.6.3.31, 3.6.3.32, 3.6.3.2, 3.6.3.48, 3.6.4.6, 3.6.1.3, 3.6.3.49, 3.6.3.29, 3.6.3.1, 3.6.3.22, 3.6.3.16, 3.6.3.51, 3.6.3.55, 3.6.4.5, 3.6.3.41, 3.6.3.42, 3.6.3.8
   ATP + H2O => ADP + Phosphate + H+  (cytosol)

56. ATP:GDP phosphotransferase (rxn00237_c0), EC 2.7.4.6
   ATP + GDP => ADP + GTP  (cytosol)

Genes: g_Roseburia_Cs_.CDS.2094_mRNA, g_Roseburia_Cs_.CDS.2094, g_Roseburia_Cs_.CDS.2773_mRNA, g_Roseburia_Cs_.CDS.2773, g_Roseburia_Cs_.CDS.1785, g_Roseburia_Cs_.CDS.2564, g_Roseburia_Cs_.CDS.1063_mRNA, g_Roseburia_Cs_.CDS.1349_mRNA, g_Roseburia_Cs_.CDS.2564_mRNA, g_Roseburia_Cs_.CDS.1063, g_Roseburia_Cs_.CDS.1349, g_Roseburia_Cs_.CDS.1585, g_Roseburia_Cs_.CDS.501_mRNA, g_Roseburia_Cs_.CDS.501, g_Roseburia_Cs_.CDS.1681, g_Roseburia_Cs_.CDS.400, g_Roseburia_Cs_.CDS.400_mRNA, g_Roseburia_Cs_.CDS.937_mRNA, g_Roseburia_Cs_.CDS.937, g_Roseburia_Cs_.CDS.138_mRNA, g_Roseburia_Cs_.CDS.138, g_Roseburia_Cs_.CDS.2329_mRNA, g_Roseburia_Cs_.CDS.2526, g_Roseburia_Cs_.CDS.2329, g_Roseburia_Cs_.CDS.2808, g_Roseburia_Cs_.CDS.2258, g_Roseburia_Cs_.CDS.2742, g_Roseburia_Cs_.CDS.1426_mRNA, g_Roseburia_Cs_.CDS.2742_mRNA, g_Roseburia_Cs_.CDS.849, g_Roseburia_Cs_.CDS.2040_mRNA, g_Roseburia_Cs_.CDS.1426, g_Roseburia_Cs_.CDS.2040, g_Roseburia_Cs_.CDS.849_mRNA, g_Roseburia_Cs_.CDS.1784_mRNA, g_Roseburia_Cs_.CDS.1784, g_Roseburia_Cs_.CDS.1728, g_Roseburia_Cs_.CDS.1728_mRNA, g_Roseburia_Cs_.CDS.371, g_Roseburia_Cs_.CDS.371_mRNA, g_Roseburia_Cs_.CDS.1570, g_Roseburia_Cs_.CDS.2224, g_Roseburia_Cs_.CDS.2224_mRNA, g_Roseburia_Cs_.CDS.752, g_Roseburia_Cs_.CDS.752_mRNA, g_Roseburia_Cs_.CDS.355, g_Roseburia_Cs_.CDS.355_mRNA, g_Roseburia_Cs_.CDS.2371, g_Roseburia_Cs_.CDS.2371_mRNA, g_Roseburia_Cs_.CDS.500, g_Roseburia_Cs_.CDS.500_mRNA, g_Roseburia_Cs_.CDS.637_mRNA, g_Roseburia_Cs_.CDS.2284, g_Roseburia_Cs_.CDS.637, g_Roseburia_Cs_.CDS.2284_mRNA, g_Roseburia_Cs_.CDS.79_mRNA, g_Roseburia_Cs_.CDS.2035, g_Roseburia_Cs_.CDS.79, g_Roseburia_Cs_.CDS.2035_mRNA, g_Roseburia_Cs_.CDS.2032, g_Roseburia_Cs_.CDS.2032_mRNA, g_Roseburia_Cs_.CDS.2033, g_Roseburia_Cs_.CDS.2033_mRNA, g_Roseburia_Cs_.CDS.2034_mRNA, g_Roseburia_Cs_.CDS.2034, g_Roseburia_Cs_.CDS.941, g_Roseburia_Cs_.CDS.941_mRNA, g_Roseburia_Cs_.CDS.633, g_Roseburia_Cs_.CDS.1925_mRNA, g_Roseburia_Cs_.CDS.1925, g_Roseburia_Cs_.CDS.1937, g_Roseburia_Cs_.CDS.1402, g_Roseburia_Cs_.CDS.2370_mRNA, g_Roseburia_Cs_.CDS.2370, g_Roseburia_Cs_.CDS.1126, g_Roseburia_Cs_.CDS.1126_mRNA